Pathway: Aminobenzoate degradation - Vibrio cholerae O1 LMA3984-4
KEGG pathway vcl00627
Organism: Vibrio cholerae O1 LMA3984-4 (Prokaryotes > Bacteria > other Gammaproteobacteria > Vibrio)
The steps and any description are KEGG's general ones. This genome's genes are matched to them by orthology.
Only part of this genome's gene assignments is listed here.
Class: Metabolism > Xenobiotics biodegradation and metabolism

Reactions
- Benzoyl phosphate => Benzoate. Benzoyl phosphate + H2O <=> Benzoate + Orthophosphate (R01421, EC 3.6.1.7). Catalysed by acylphosphatase: VCLMA_A1192.
- Phenol => 4-Hydroxybenzoate. 4-Hydroxybenzoate <=> Phenol + CO2 (R01238, EC 4.1.1.61). Catalysed by flavin prenyltransferase: VCLMA_A2239.
